# Toluene degradation - Sphingobium sp. EP60837
KEGG pathway sphb00623
Organism: Sphingobium sp. EP60837 (Prokaryotes > Bacteria > Alphaproteobacteria > Sphingobium)
The steps and any description are KEGG's general ones. This genome's genes are matched to them by orthology.
Class: Metabolism > Xenobiotics biodegradation and metabolism

[Reactions]
3-Chloro-2-methyldienelactone => 3-Chloro-2-methylmaleylacetate. 3-Chloro-2-methyldienelactone + H2O <=> 3-Chloro-2-methylmaleylacetate (R09220, EC 3.1.1.45). Catalysed by carboxymethylenebutenolidase: EP837_01434, EP837_01793.
2-Chloro-5-methyl-cis-dienelactone => 2-Chloro-5-methylmaleylacetate. 2-Chloro-5-methyl-cis-dienelactone + H2O <=> 2-Chloro-5-methylmaleylacetate (R09222, EC 3.1.1.45). Catalysed by carboxymethylenebutenolidase: EP837_01434, EP837_01793.
2-Chloro-5-methylmaleylacetate => 5-Methylmaleylacetate. 2-Chloro-5-methylmaleylacetate + NADH + H+ <=> 5-Methylmaleylacetate + NAD+ + Hydrochloric acid (R09223, EC 1.3.1.32). Catalysed by maleylacetate reductase: EP837_03835.
5-Methylmaleylacetate => 2-Methyl-3-oxoadipate. 5-Methylmaleylacetate + NADH + H+ <=> 2-Methyl-3-oxoadipate + NAD+ (R09224, EC 1.3.1.32). Catalysed by maleylacetate reductase: EP837_03835.
